L-arginine biosynthesis II (acetyl cycle) in Methanobrevibacter smithii ATCC 35061
Subsystem of Generated by homology with MetaCyc database (JunGeng/Microbiota-D3), a genome-scale metabolic model of Methanobrevibacter smithii ATCC 35061. It holds 5 reactions and 6 genes.

1. acetylornithine aminotransferase;acetylornithine transaminase;N-acetylornithine aminotransferase (ACETYLORNTRANSAM-RXN), EC 2.6.1.11
   2-oxoglutarate + N-acetyl-L-ornithine <=> N-acetyl-L-glutamate 5-semialdehyde + L-glutamate  (system)
   Genes: MSM_RS06895 [WP_011954465.1]

2. carbamoyl phosphate synthase;carbamoyl-phosphate synthetase;carbamoyl phosphate synthetase;glutamine-dependent carbamoyl-phosphate synthase;carbamoyl-phosphate synthase (glutamine-hydrolysing) (CARBPSYN-RXN), EC 6.3.5.5
   2 ATP + L-glutamine + hydrogencarbonate + H2O => 2 ADP + carbamoyl phosphate + L-glutamate + 2 H+ + phosphate  (system)
   Genes: carB [WP_004032238.1] or carA [WP_011953924.1]

3. L-ornithine carbamoyltransferase;ornithine carbamoyltransferase, catabolic (ORNCARBAMTRANSFER-RXN), EC 2.1.3.3
   carbamoyl phosphate + L-ornithine <=> L-citrulline + H+ + phosphate  (system)
   Genes: argF [WP_004032705.1]

4. arginosuccinate synthetase;argininosuccinate synthase (ARGSUCCINSYN-RXN), EC 6.3.4.5
   ATP + L-aspartate + L-citrulline => AMP + L-arginino-succinate + diphosphate + H+  (system)
   Genes: MSM_RS05445 [WP_004032850.1]

5. argininosuccinate lyase;argininosuccinase (ARGSUCCINLYA-RXN), EC 4.3.2.1
   L-arginino-succinate <=> L-arginine + fumarate  (system)
   Genes: argH [WP_004034217.1]

Genes: MSM_RS05445, argH, MSM_RS06895, carB, carA, argF